One subsystem of C_comes_ATCC27758 (cumbof/muODE), a genome-scale metabolic model of an organism or community that the file does not name: 4 reactions and 1 gene.

1. Isopentenyl-diphosphate delta3-delta2-isomerase, EC 5.3.3.2
   Isopentenyldiphosphate ⇌ DMAPP  (cytosol)

2. Dimethylallyl-diphosphate:isopentenyl-diphosphate, EC 2.5.1.1
   Isopentenyldiphosphate + DMAPP ⇌ H+ + PPi + Geranyldiphosphate  (cytosol)
   Genes: NZ_DS499516_1_111

3. Geranyl-diphosphate:isopentenyl-diphosphate geranyltrans-transferase, EC 2.5.1.10
   Isopentenyldiphosphate + Geranyldiphosphate → H+ + PPi + Farnesyldiphosphate  (cytosol)
   Genes: NZ_DS499516_1_111

4. Isopentenyl phosphate isomerase, EC 5.3.3.2
   Isopentenyl phosphate ⇌ DMAP  (cytosol)

Subsystem: bisabolene biosynthesis (engineered)